Naphthalene degradation in Croceibacterium atlanticum
Subsystem of KBase model GCF_001008165.2, a genome-scale metabolic model of Croceibacterium atlanticum. It holds 3 reactions and 2 genes.
The model file names no subsystems; reactions are grouped by the subsystem or pathway that their identifiers have in BiGG, VMH, KEGG or MetaCyc, so a group may be only a fragment of its pathway.

reaction | equation | compartment | EC | gene rule | PMID
rxn04724_c0: salicylate,NADH:oxygen oxidoreductase (1-hydroxylating,decarboxylating) | NADH + O2 + 2 H+ + 3-Methylsalicylate → H2O + NAD + CO2 + 3-Methylcatechol | cytosol | 1.14.13.1 | WYH_RS01540 and WYH_RS09095 | -
rxn04748_c0: salicylate,NADH:oxygen oxidoreductase (1-hydroxylating,decarboxylating) | NADH + O2 + 2 H+ + m-Cresotic acid → H2O + NAD + CO2 + 4-Methylcatechol | cytosol | 1.14.13.1 | WYH_RS01540 and WYH_RS09095 | -
rxn04745_c0: salicylate,NADH:oxygen oxidoreductase (1-hydroxylating,decarboxylating) | NADH + O2 + 2 H+ + 4-Hydroxymethylsalicylate → H2O + NAD + CO2 + 4-Hydroxymethylcatechol | cytosol | 1.14.13.1 | WYH_RS01540 and WYH_RS09095 | -

Genes: WYH_RS01540, WYH_RS09095